AGORA2 Campylobacter jejuni subsp jejuni 110 21: Others
Organism: Campylobacter jejuni subsp jejuni 110 21
3 reactions and 4 genes.

1. NADPH protein-disulfide oxidoreductase (PRODTHLOX)
   NADP+ + Protein dithiol ⇌ H+ + NADPH + Protein disulfide  (cytosol)
   Genes: CJE3_RS06310

2. triphosphoribosyl-dephospho-CoA synthase (TPRDPCOAS)
   ATP + Dephospho-CoA + H+ ⇌ Adenine + 2-(5-triphosphoribosyl)-3-dephospho-CoA  (cytosol)
   Genes: WP_002858427.1 or CJE3_RS03135

3. Peptide-methionine thioredoxin-disulfide S-oxidoreductase (TRDOXOX)
   H2O + Peptide-L-methionine + Oxidized thioredoxin ⇌ Peptide-L-methionine (R)-S-oxide + Reduced thioredoxin  (cytosol)
   Genes: CJE3_RS07060

Genes: CJE3_RS06310, WP_002858427.1, CJE3_RS03135, CJE3_RS07060